# Glutathione metabolism - Pseudomonas sp. LPH1
KEGG pathway pslp00480
Organism: Pseudomonas sp. LPH1 (Prokaryotes > Bacteria > other Gammaproteobacteria > Pseudomonas)
Projected from a reference pathway through KEGG orthologs, so not all of it need apply to this organism.
Only part of this genome's gene assignments is listed here.
Class: Metabolism > Metabolism of other amino acids

Reactions
- Glutathione => Glutathione disulfide. Hydrogen peroxide + 2 Glutathione <=> Glutathione disulfide + 2 H2O (R00274, EC 1.11.1.9). Catalysed by glutathione peroxidase: BHQ29_13425.
- NADP+ => NADPH. beta-D-Glucose 6-phosphate + NADP+ <=> D-Glucono-1,5-lactone 6-phosphate + NADPH + H+ (R02736, EC 1.1.1.363, 1.1.1.49). Catalysed by glucose-6-phosphate 1-dehydrogenase: BHQ29_06470, BHQ29_23140.
